KBase model GCF_000024545.1: Histidine metabolism
Organism: Stackebrandtia nassauensis DSM 44728
15 reactions and 22 genes.
The model file names no subsystems; reactions are grouped by the subsystem or pathway that their identifiers have in BiGG, VMH, KEGG or MetaCyc, so a group may be only a fragment of its pathway.

reaction | equation | compartment | EC | gene rule | PMID
rxn02320_c0: 5-Amino-2-oxopentanoate:2-oxoglutarate aminotransferase | 2-Oxoglutarate + L-histidinol-phosphate <-> L-Glutamate + imidazole acetol-phosphate | cytosol | 2.6.1.9 | SNAS_RS19705 and SNAS_RS12370 and SNAS_RS01450 | -
rxn00375_c0: N-Formyl-L-glutamate amidohydrolase | H2O + N-Formyl-L-glutamate <-> L-Glutamate + Formate | cytosol | 3.5.1.68 | SNAS_RS28570 | -
rxn01640_c0: N-Formimino-L-glutamate iminohydrolase | H2O + N-Formimino-L-glutamate <-> NH3 + N-Formyl-L-glutamate | cytosol | 3.5.3.13 | SNAS_RS28575 | -
rxn00789_c0: 1-(5-phospho-D-ribosyl)-ATP:diphosphate phospho-alpha-D-ribosyl-transferase | ATP + PRPP -> PPi + H+ + Phosphoribosyl-ATP | cytosol | 2.4.2.17 | SNAS_RS12810 | -
rxn02834_c0: Phosphoribosyl-ATP pyrophosphohydrolase | H2O + Phosphoribosyl-ATP -> PPi + 2 H+ + Phosphoribosyl-AMP | cytosol | 3.6.1.31 | SNAS_RS12805 and SNAS_RS12345 | -
rxn02835_c0: 1-(5-phospho-D-ribosyl)-AMP 1,6-hydrolase | H2O + Phosphoribosyl-AMP <-> phosphoribosylformiminoaicar-phosphate | cytosol | 3.5.4.19 | SNAS_RS12805 and SNAS_RS12345 | -
rxn03175_c0: N-(5'-Phospho-D-ribosylformimino)-5-amino-1- (5''-phospho-D-ribosyl)-4-imidazolecarboxamide ketol-isomerase | H+ + phosphoribosylformiminoaicar-phosphate <-> phosphoribulosylformimino-AICAR-phosphate | cytosol | 5.3.1.16 | SNAS_RS19690 | -
rxn03135_c0: Imidazole-glycerol-3-phosphate synthase | L-Glutamine + phosphoribulosylformimino-AICAR-phosphate -> L-Glutamate + 2 H+ + D-erythro-imidazol-glycerol-phosphate + AICAR | cytosol | 2.4.2.-, 4.1.3.-, 4.3.2.10 | SNAS_RS19670 and SNAS_RS19695 | -
rxn02473_c0: D-erythro-1-(Imidazol-4-yl)glycerol 3-phosphate hydro-lyase | D-erythro-imidazol-glycerol-phosphate -> H2O + imidazole acetol-phosphate | cytosol | 4.2.1.19 | SNAS_RS19700 | -
rxn02160_c0: L-Histidinol-phosphate phosphohydrolase | H2O + L-histidinol-phosphate -> Phosphate + L-Histidinol | cytosol | 3.1.3.15 | SNAS_RS25680 and SNAS_RS20295 | -
rxn02159_c0: L-Histidinol:NAD+ oxidoreductase | NAD + L-Histidinol <-> NADH + H+ + L-Histidinal | cytosol | 1.1.1.23 | SNAS_RS19710 | -
rxn00863_c0: L-Histidinal:NAD+ oxidoreductase | H2O + NAD + L-Histidinal -> NADH + 2 H+ + L-Histidine | cytosol | 1.1.1.23 | SNAS_RS19710 | -
rxn00867_c0: L-histidine ammonia-lyase (urocanate-forming) | L-Histidine -> NH3 + Urocanate | cytosol | 4.3.1.3 | SNAS_RS15255 | -
rxn02085_c0: 4,5-Dihydro-4-oxo-5-imidazolepropanoate hydro-lyase | H+ + 4-Imidazolone-5-propanoate <-> H2O + Urocanate | cytosol | 4.2.1.49 | SNAS_RS00505 | -
rxn02853_c0: Imidazole acetaldehyde:NAD+ oxidoreductase | H2O + NAD + Imidazole acetaldehyde -> NADH + 2 H+ + 4-Imidazoleacetate | cytosol | 1.2.1.3 | SNAS_RS03655 and SNAS_RS11480 and SNAS_RS03650 and SNAS_RS07895 and SNAS_RS08780 | -